# DNA replication - Geobacter sp. 60473
KEGG pathway gec03030
Organism: Geobacter sp. 60473 (Prokaryotes > Bacteria > Thermodesulfobacteriota > Geobacter)
The steps and any description are KEGG's general ones. This genome's genes are matched to them by orthology.
Only part of this genome's gene assignments is listed here.
Class: Genetic Information Processing > Replication and repair

A complex network of interacting proteins and enzymes is required for DNA replication. Generally, DNA replication follows a multistep enzymatic pathway. At the DNA replication fork, a DNA helicase (DnaB or MCM complex) precedes the DNA synthetic machinery and unwinds the duplex parental DNA in cooperation with the SSB or RPA. On the leading strand, replication occurs continuously in a 5 to 3 direction, whereas on the lagging strand, DNA replication occurs discontinuously by synthesis and joining of short Okazaki fragments. In prokaryotes, the leading strand replication apparatus consists of a DNA polymerase (pol III core), a sliding clamp (beta), and a clamp loader (gamma delta complex). The DNA primase (DnaG) is needed to form RNA primers. Normally, during replication of the lagging-strand DNA template, an RNA primer is removed either by an RNase H or by the 5 to 3 exonuclease activity of DNA pol I, and the DNA ligase joins the Okazaki fragments. In eukaryotes, three DNA polymerases (alpha, delta, and epsilon) have been identified. DNA primase forms a permanent complex with DNA polymerase alpha. PCNA and RFC function as a clamp and a clamp loader. FEN 1 and RNase H1 remove the RNA from the Okazaki fragments and DNA ligase I joins the DNA.

## Genes
- ligA (GEO60473_19970): DNA ligase (NAD+) [K01972; EC 6.5.1.2]
- dnaB (GEO60473_18840): replicative DNA helicase [K02314; EC 5.6.2.3]
- dnaG (GEO60473_25050): DNA primase [K02316; EC 2.7.7.101]
- polA (GEO60473_00040): DNA polymerase I [K02335; EC 2.7.7.7]
- dnaE (GEO60473_08200): DNA polymerase III subunit alpha [K02337; EC 2.7.7.7]
- dnaN (GEO60473_29090): DNA polymerase III subunit beta [K02338; EC 2.7.7.7]
- holA (GEO60473_07440): DNA polymerase III subunit delta [K02340; EC 2.7.7.7]
- holB (GEO60473_07210): DNA polymerase III subunit delta' [K02341; EC 2.7.7.7]
- dnaX (GEO60473_29760): DNA polymerase III subunit gamma/tau [K02343; EC 2.7.7.7]
- rnhA (GEO60473_15160): ribonuclease HI [K03469; EC 3.1.26.4]
